Glycolysis / Gluconeogenesis in an organism or community that the file does not name
Subsystem of MegaModel for ASV00001 from 2 GCFs (ModelSEED/ProjectNotebooks), a genome-scale metabolic model of an organism or community that the file does not name. It holds 24 reactions and 36 genes.
The model file names no subsystems; reactions are grouped by the subsystem or pathway that their identifiers have in BiGG, VMH, KEGG or MetaCyc, so a group may be only a fragment of its pathway.

reaction | equation | compartment | EC | gene rule | PMID
6PHBG: 6-phospho-beta-glucosidase | Salicin 6-phosphate + H2O → 2-(Hydroxymethyl)phenol + D-Glucose 6-phosphate | cytosol | 3.2.1.86 | A4V09_RS21025 | -
PGI: Glucose-6-Phosphate Isomerase | D-Glucose 6-phosphate ⇌ D-Fructose 6-phosphate | cytosol | 5.3.1.9 | A4V09_RS22190 | -
G6PI3: beta-D-Glucose 6-phosphate ketol-isomerase | beta-D-glucose 6-phosphate ⇌ D-Fructose 6-phosphate | cytosol | 5.3.1.9 | A4V09_RS22190 | -
PFK: Phosphofructokinase | ATP + D-Fructose 6-phosphate → ADP + D-Fructose 1,6-bisphosphate + H+ | cytosol | 2.7.1.11 | A4V09_RS17120 or A4V09_RS03260 or A4V09_RS10315 or A4V09_RS19405 | -
FBA: Fructose-Bisphosphate Aldolase | D-Fructose 1,6-bisphosphate ⇌ Dihydroxyacetone phosphate + Glyceraldehyde 3-phosphate | cytosol | 4.1.2.13 | A4V09_RS14830 or A4V09_RS10305 or A4V09_RS09410 | -
TPI: Triose-Phosphate Isomerase | Dihydroxyacetone phosphate ⇌ Glyceraldehyde 3-phosphate | cytosol | 5.3.1.1 | A4V09_RS12300 or A4V09_RS20995 or A4V09_RS12285 or A4V09_RS15505 or A4V09_RS01445 or A4V09_RS03995 or A4V09_RS20895 | -
GAPD: Glyceraldehyde-3-Phosphate Dehydrogenase | Glyceraldehyde 3-phosphate + NAD+ + phosphate ⇌ 3-Phospho-D-glyceroyl phosphate + H+ + NADH | cytosol | 1.2.1.12, 1.2.1.59 | A4V09_RS03985 | -
ACYP: Acylphosphatase | 3-Phospho-D-glyceroyl phosphate + H2O → 3-Phospho-D-glycerate + H+ + phosphate | cytosol | 3.6.1.7 | A4V09_RS14875 | -
PGK: Phosphoglycerate Kinase | 3-Phospho-D-glycerate + ATP ⇌ 3-Phospho-D-glyceroyl phosphate + ADP | cytosol | 2.7.2.3 | A4V09_RS03990 | -
PGM: Phosphoglycerate Mutase | D-Glycerate 2-phosphate ⇌ 3-Phospho-D-glycerate | cytosol | 5.4.2.1, 5.4.2.11, 5.4.2.12 | A4V09_RS04025 | -
FBP: Fructose-Bisphosphatase | D-Fructose 1,6-bisphosphate + H2O → D-Fructose 6-phosphate + phosphate | cytosol | 3.1.3.11 | A4V09_RS09885 | -
AB6PGH2: Arbutin 6-phosphate glucohydrolase | Arbutin 6-phosphate + H2O → beta-D-glucose 6-phosphate + Hydroquinone | cytosol | 3.2.1.86 | A4V09_RS21025 | -
PGMT2: phosphoglucomutase | beta D-Glucose 1-phosphate ⇌ beta-D-glucose 6-phosphate | cytosol | 5.4.2.2 | A4V09_RS19915 | -
ENO: Enolase | D-Glycerate 2-phosphate ⇌ H2O + Phosphoenolpyruvate | cytosol | 4.2.1.11 | A4V09_RS04065 | -
PYK: Pyruvate Kinase | ADP + H+ + Phosphoenolpyruvate → ATP + Pyruvate | cytosol | 2.7.1.40 | A4V09_RS12510 | -
LDH_L: L-Lactate Dehydrogenase | L-lactate + NAD+ ⇌ H+ + NADH + Pyruvate | cytosol | 1.1.1.27 | A4V09_RS16965 | -
GALM1r: aldose 1-epimerase (glucose), reversible | beta D-glucose ⇌ D-glucose | cytosol | 5.1.3.3 | A4V09_RS08535 or A4V09_RS17730 | -
HEX1: Hexokinase (D-Glucose:ATP) | ATP + D-glucose → ADP + D-Glucose 6-phosphate + H+ | cytosol | 2.7.1.1, 2.7.1.2 | A4V09_RS00930 or A4V09_RS03140 | -
GLCS1: glycogen synthase (ADPGlc) | ADP alpha-D-glucoside(2-) → ADP + Glycogen + H+ | cytosol | 2.4.1.21 | A4V09_RS03860 | -
GLCP: glycogen phosphorylase | Glycogen + phosphate → D-Glucose 1-phosphate | cytosol | - | A4V09_RS20535 | -
GLGC: glucose-1-phosphate adenylyltransferase | ATP + D-Glucose 1-phosphate + H+ → ADP alpha-D-glucoside(2-) + Diphosphate | cytosol | 2.7.7.27 | unknown gene and (A4V09_RS17210 or A4V09_RS17215) | -
HEXb: ATPD-glucose 6-phosphotransferase | ATP + beta D-glucose → ADP + beta-D-glucose 6-phosphate + H+ | cytosol | 2.7.1.1 | A4V09_RS00930 or A4V09_RS03140 | -
PDHc: pyruvate dehydrogenase (dihydrolipoamide dehydrogenase) | dihydrolipoamide + NAD+ → lipoamide + H+ + NADH | cytosol | 1.8.1.4 | A4V09_RS13810 | -
r0392: D-Glyceraldehyde:NAD+ Oxidoreductase Ec:1.2.1.3 | D-Glyceraldehyde + H2O + NAD+ ⇌ D-glycerate + 2 H+ + NADH | cytosol | 1.2.1.3 | A4V09_RS19270 or A4V09_RS10145 | -

Genes: A4V09_RS21025, A4V09_RS14875, A4V09_RS04065, A4V09_RS14830, A4V09_RS10305, A4V09_RS09410, A4V09_RS09885, A4V09_RS22190, A4V09_RS08535, A4V09_RS17730, A4V09_RS03985, A4V09_RS20535, A4V09_RS03860, A4V09_RS17210, A4V09_RS17215, A4V09_RS00930, A4V09_RS03140, A4V09_RS16965, A4V09_RS13810, A4V09_RS17120, A4V09_RS03260, A4V09_RS10315, A4V09_RS19405, A4V09_RS03990, A4V09_RS04025, A4V09_RS19915, A4V09_RS12510, A4V09_RS12300, A4V09_RS20995, A4V09_RS12285, A4V09_RS15505, A4V09_RS01445, A4V09_RS03995, A4V09_RS20895, A4V09_RS19270, A4V09_RS10145